Transport in an organism or community that the file does not name
Subsystem of SRR9205993.asm1 (Gibbons-Lab/2021_microbiome_course_data), a genome-scale metabolic model of an organism or community that the file does not name. It holds 146 reactions and 72 genes.
The model file names no subsystems; reactions are grouped by the subsystem or pathway that their identifiers have in BiGG, VMH, KEGG or MetaCyc, so a group may be only a fragment of its pathway.

reaction | equation | compartment | EC | gene rule | PMID
2 Phosphoglycolate transport inout via proton symport | 2-Phosphoglycolate [extracellular space] + H+ [extracellular space] ⇌ 2-Phosphoglycolate [cytosol] + H+ [cytosol] | several | - | - | -
3GMP transport via diffusion (extracellular to cytoplasm) | Guanosine 3 phosphate [extracellular space] ⇌ Guanosine 3 phosphate [cytosol] | several | - | - | -
MNXR68734 | 4-Hydroxy-benzyl alcohol [extracellular space] ⇌ 4-Hydroxy-benzyl alcohol [cytosol] | several | - | - | -
Trans-4-Hydroxy-L-proline transport (transport mechanism unknown - evidence from biolog data) | Trans 4 Hydroxy L proline [extracellular space] ⇌ Trans 4 Hydroxy L proline [cytosol] | several | - | - | -
5-Dehydro-D-gluconate transport (transport mechanism unknown - evidence from biolog data) | 5-Dehydro-D-gluconate [extracellular space] ⇌ 5-Dehydro-D-gluconate [cytosol] | several | - | - | -
5 Methylthio D ribose transport inout via proton symport | 5-Methylthio-D-ribose [extracellular space] + H+ [extracellular space] → 5-Methylthio-D-ribose [cytosol] + H+ [cytosol] | several | - | - | -
N-Acetyl-D-glucosamine transport via PEP:Pyr PTS | N-Acetyl-D-glucosamine [extracellular space] + Phosphoenolpyruvate [cytosol] → N-Acetyl-D-glucosamine 6-phosphate [cytosol] + Pyruvate [cytosol] | several | - | k141_43_31 | -
Galactose transport via PTS | D-Galactose [extracellular space] + Phosphoenolpyruvate [cytosol] ⇌ D-Galactose 6-phosphate [cytosol] + Pyruvate [cytosol] | several | - | k141_43_31 | -
L-alanine transport via ABC system | L-Alanine [extracellular space] + ATP [cytosol] + H2O [cytosol] → ADP [cytosol] + L-Alanine [cytosol] + H+ [cytosol] + Phosphate [cytosol] | several | - | k141_27_106 or k141_29_26 or k141_37_280 or k141_37_281 or k141_7_103 | -
ARBT6Pt | Arbutin 6-phosphate [extracellular space] ⇌ Arbutin 6-phosphate [cytosol] | several | - | - | -
Arbutin transport via PEPPyr PTS | Arbutin [extracellular space] + Phosphoenolpyruvate [cytosol] → Arbutin 6-phosphate [cytosol] + Pyruvate [cytosol] | several | - | k141_43_31 | -
L-arabinose transport via proton symport | L-Arabinose [extracellular space] + H+ [extracellular space] → L-Arabinose [cytosol] + H+ [cytosol] | several | - | k141_27_176 | -
L-ascorbate transport via PEP:Pyr PTS | L-Ascorbate [extracellular space] + Phosphoenolpyruvate [cytosol] → L-ascorbate-6-phosphate [cytosol] + Pyruvate [cytosol] | several | - | k141_43_31 | -
L-aspartate transport via ABC system | L-Aspartate [extracellular space] + ATP [cytosol] + H2O [cytosol] → ADP [cytosol] + L-Aspartate [cytosol] + H+ [cytosol] + Phosphate [cytosol] | several | 3.6.3.21 | k141_27_106 or k141_29_26 or k141_37_280 or k141_37_281 or (k141_37_280 and k141_37_281) | -
Biotin ABC transporter | ATP [cytosol] + Biotin [extracellular space] + H2O [cytosol] → ADP [cytosol] + Biotin [cytosol] + H+ [cytosol] + Phosphate [cytosol] | several | - | k141_27_106 and k141_5_58 | -
Calcium efflux  via ABC system | ATP [cytosol] + Calcium [cytosol] + H2O [cytosol] → ADP [cytosol] + Calcium [extracellular space] + H+ [cytosol] + Phosphate [cytosol] | several | 3.6.3.8 | k141_24_40 | -
Cytochrome c peroxidase | 2 Ferrocytochrome c C42H53FeN8O6S2 [cytosol] + Hydrogen peroxide [periplasm] → 2 Ferricytochrome c C42H52FeN8O6S2 [cytosol] + 2 H2O [periplasm] | several | - | k141_21_54 | -
Cadmium transport out via ABC system | ATP [cytosol] + Cadmium [cytosol] + H2O [cytosol] → ADP [cytosol] + Cadmium [extracellular space] + H+ [cytosol] + Phosphate [cytosol] | several | 3.6.3.3, 3.6.3.46 | k141_21_58 or k141_43_114 | -
Cellobiose transport via ATP transporter | ATP [cytosol] + Cellobiose [extracellular space] + H2O [cytosol] → ADP [cytosol] + Cellobiose [cytosol] + H+ [cytosol] + Phosphate [cytosol] | several | - | k141_37_38 | -
Choline transport via ABC system | ATP [cytosol] + Choline [extracellular space] + H2O [cytosol] → ADP [cytosol] + Choline [cytosol] + H+ [cytosol] + Phosphate [cytosol] | several | - | k141_25_81 or k141_7_103 | -
Choline sulfate transport in via ABC system | ATP [cytosol] + Choline sulfate [extracellular space] + H2O [cytosol] → ADP [cytosol] + Choline sulfate [cytosol] + H+ [cytosol] + Phosphate [cytosol] | several | - | k141_25_81 | -
COAt | CoA [extracellular space] ⇌ CoA [cytosol] | several | - | - | -
L-carnitine transport via ABC system | ATP [cytosol] + L-Carnitine [extracellular space] + H2O [cytosol] → ADP [cytosol] + L-Carnitine [cytosol] + H+ [cytosol] + Phosphate [cytosol] | several | - | k141_25_81 | -
Cytosine transport in via proton symport | Cytosine [extracellular space] + H+ [extracellular space] → Cytosine [cytosol] + H+ [cytosol] | several | - | - | -
L-cysteine transport via ABC system | ATP [cytosol] + L-Cysteine [extracellular space] + H2O [cytosol] → ADP [cytosol] + L-Cysteine [cytosol] + H+ [cytosol] + Phosphate [cytosol] | several | 3.6.3.21 | k141_27_106 or k141_29_26 or k141_37_280 or k141_37_281 or (k141_33_115 and k141_37_280) | -
Major Facilitator(MFS) TCDB:2.A.1.14.6 | Chloride [extracellular space] ⇌ Chloride [cytosol] | several | - | k141_27_227 or k141_43_313 | -
D-alanine transport via proton symport | D-Alanine [extracellular space] + H+ [extracellular space] → D-Alanine [cytosol] + H+ [cytosol] | several | - | k141_33_5 | -
Dodecanoate transport via proton symport | Dodecanoate (n-C12:0) [periplasm] + H+ [periplasm] → Dodecanoate (n-C12:0) [cytosol] + H+ [cytosol] | several | - | - | -
Dipeptide transport via ABC system  ala asp | Ala L asp L [extracellular space] + ATP [cytosol] + H2O [cytosol] → ADP [cytosol] + Ala L asp L [cytosol] + H+ [cytosol] + Phosphate [cytosol] | several | - | k141_37_126 or (k141_27_262 and k141_33_159 and k141_33_160 and k141_33_161) | -
Dipeptide transport via ABC system  gly glu | ATP [cytosol] + Gly glu L [extracellular space] + H2O [cytosol] → ADP [cytosol] + Gly glu L [cytosol] + H+ [cytosol] + Phosphate [cytosol] | several | - | k141_37_126 or (k141_27_262 and k141_33_159 and k141_33_160 and k141_33_161) | -
Dipeptide transport via ABC system  met ala | ATP [cytosol] + H2O [cytosol] + Met L ala L C8H16N2O3S [extracellular space] → ADP [cytosol] + H+ [cytosol] + Met L ala L C8H16N2O3S [cytosol] + Phosphate [cytosol] | several | - | k141_37_126 or (k141_27_262 and k141_33_159 and k141_33_160 and k141_33_161) | -
Dipeptide transport via ABC system  gly asp | ATP [cytosol] + Gly asp L [extracellular space] + H2O [cytosol] → ADP [cytosol] + Gly asp L [cytosol] + H+ [cytosol] + Phosphate [cytosol] | several | - | k141_37_126 or (k141_27_262 and k141_33_159 and k141_33_160 and k141_33_161) | -
Dipeptide transport via ABC system  gly pro L | ATP [cytosol] + Gly pro L C7H12N2O3 [extracellular space] + H2O [cytosol] → ADP [cytosol] + Gly pro L C7H12N2O3 [cytosol] + H+ [cytosol] + Phosphate [cytosol] | several | - | k141_37_126 or (k141_27_262 and k141_33_159 and k141_33_160 and k141_33_161) | -
Dipeptide transport via ABC system  cgly | ATP [cytosol] + Cys Gly [extracellular space] + H2O [cytosol] → ADP [cytosol] + Cys Gly [cytosol] + H+ [cytosol] + Phosphate [cytosol] | several | - | k141_37_126 or (k141_27_262 and k141_33_159 and k141_33_160 and k141_33_161) | -
Dipeptide transport via ABC system  ala glu | Ala L glu L [extracellular space] + ATP [cytosol] + H2O [cytosol] → ADP [cytosol] + Ala L glu L [cytosol] + H+ [cytosol] + Phosphate [cytosol] | several | - | k141_37_126 or (k141_27_262 and k141_33_159 and k141_33_160 and k141_33_161) | -
Dipeptide transport via ABC system  gly asn | ATP [cytosol] + Gly asn L [extracellular space] + H2O [cytosol] → ADP [cytosol] + Gly asn L [cytosol] + H+ [cytosol] + Phosphate [cytosol] | several | - | k141_37_126 or (k141_27_262 and k141_33_159 and k141_33_160 and k141_33_161) | -
5-Deoxy-D-ribose transport by diffusion | 5'-deoxyribose [cytosol] → 5'-deoxyribose [extracellular space] | several | - | - | -
D-serine transport via proton symport | H+ [extracellular space] + D-Serine [extracellular space] → H+ [cytosol] + D-Serine [cytosol] | several | - | k141_33_5 | -
1-deoxy-d-xyluose transport | 1-deoxy-D-xylulose [extracellular space] ⇌ 1-deoxy-D-xylulose [periplasm] | several | - | - | -
Iron (II) transport via ABC system | ATP [cytosol] + Fe2+ [extracellular space] + H2O [cytosol] → ADP [cytosol] + Fe2+ [cytosol] + H+ [cytosol] + Phosphate [cytosol] | several | - | k141_21_51 or k141_43_197 or k141_43_198 or k141_43_199 or k141_43_200 or (k141_21_51 and k141_21_52) or (k141_43_198 and k141_43_200) | -
Iron (III) transport via ABC system | ATP [cytosol] + Iron (Fe3+) [extracellular space] + H2O [cytosol] → ADP [cytosol] + Iron (Fe3+) [cytosol] + H+ [cytosol] + Phosphate [cytosol] | several | 3.6.3.30 | k141_25_40 or k141_33_26 or k141_5_37 or k141_5_58 or k141_6_18 | -
Iron  III  dicitrate transport via ABC system | ATP [cytosol] + 2 Citrate [extracellular space] + Iron (Fe3+) [extracellular space] + H2O [cytosol] → ADP [cytosol] + 2 Citrate [cytosol] + Iron (Fe3+) [cytosol] + H+ [cytosol] + Phosphate [cytosol] | several | - | k141_5_37 | -
D-fructose transport via PEP:Pyr PTS | D-Fructose [extracellular space] + Phosphoenolpyruvate [cytosol] → D-Fructose 1-phosphate [cytosol] + Pyruvate [cytosol] | several | - | k141_43_31 or k141_43_312 | -
L-Fucose transport (transport mechanism unknown - evidence from biolog data) | L-Fucose [extracellular space] ⇌ L-Fucose [cytosol] | several | - | - | -
Galactomannan transport via ABC system | ATP [cytosol] + Galactomannan(n=4 repeat units mannose, alpha-1,4 man) [extracellular space] + H2O [cytosol] → ADP [cytosol] + Galactomannan(n=4 repeat units mannose, alpha-1,4 man) [cytosol] + H+ [cytosol] + Phosphate [cytosol] | several | - | k141_27_262 and k141_33_161 and k141_43_124 | -
Galactomannan transport via ABC system | ATP [cytosol] + Galactomannan(n=6 repeat units mannose, alpha-1,4 man) [extracellular space] + H2O [cytosol] → ADP [cytosol] + Galactomannan(n=6 repeat units mannose, alpha-1,4 man) [cytosol] + H+ [cytosol] + Phosphate [cytosol] | several | - | k141_27_262 and k141_33_161 and k141_43_124 | -
Galactitol transport via PEP:Pyr PTS | Galactitol [extracellular space] + Phosphoenolpyruvate [cytosol] → Galactitol 1-phosphate [cytosol] + Pyruvate [cytosol] | several | - | k141_43_31 | -
D galactose transport in via proton symport | D-Galactose [extracellular space] + H+ [extracellular space] → D-Galactose [cytosol] + H+ [cytosol] | several | - | k141_27_176 | -
D-glucosamine transport via PEP:Pyr PTS | D-Glucosamine [extracellular space] + Phosphoenolpyruvate [cytosol] → D-Glucosamine 6-phosphate [cytosol] + Pyruvate [cytosol] | several | - | k141_43_31 | -
D-glucose transport via PEP:Pyr PTS | D-Glucose [extracellular space] + Phosphoenolpyruvate [cytosol] → D-Glucose 6-phosphate [cytosol] + Pyruvate [cytosol] | several | - | k141_43_31 | -
L-glutamine transport via ABC system | ATP [cytosol] + L-Glutamine [extracellular space] + H2O [cytosol] → ADP [cytosol] + L-Glutamine [cytosol] + H+ [cytosol] + Phosphate [cytosol] | several | 3.6.3.21 | k141_27_106 or k141_27_192 or k141_29_26 or k141_37_280 or k141_37_281 or (k141_37_280 and k141_37_281) or (k141_37_280 and k141_5_27) | -
L-glutamate transport via ABC system | ATP [cytosol] + L-Glutamate [extracellular space] + H2O [cytosol] → ADP [cytosol] + L-Glutamate [cytosol] + H+ [cytosol] + Phosphate [cytosol] | several | 3.6.3.21 | k141_27_106 or k141_29_26 or k141_37_280 or k141_37_281 or (k141_37_280 and k141_37_281) | -
Glycine betaine transport via ABC system | ATP [cytosol] + Glycine betaine [extracellular space] + H2O [cytosol] → ADP [cytosol] + Glycine betaine [cytosol] + H+ [cytosol] + Phosphate [cytosol] | several | - | k141_25_81 or k141_33_177 or k141_7_103 | -
Glycine transport via ABC system | ATP [cytosol] + Glycine [periplasm] + H2O [cytosol] → ADP [cytosol] + Glycine [cytosol] + H+ [cytosol] + Phosphate [cytosol] | several | - | k141_37_281 or k141_7_103 | -
Glutathione transport | ATP [cytosol] + Reduced glutathione [extracellular space] + H2O [cytosol] → ADP [cytosol] + Reduced glutathione [cytosol] + H+ [cytosol] + Phosphate [cytosol] | several | - | k141_33_159 or (k141_27_262 and k141_43_128) or (k141_33_115 and k141_37_280) or (k141_37_280 and k141_37_281) | -
H2s transport (diffusion) | Hydrogen sulfide [cytosol] ⇌ Hydrogen sulfide [extracellular space] | several | - | none (spontaneous) | -
Hexadecanoate transport via proton symport | H+ [periplasm] + Hexadecanoate (n-C16:0) [periplasm] → H+ [cytosol] + Hexadecanoate (n-C16:0) [cytosol] | several | - | - | -
Heme transport via ABC system | ATP [cytosol] + H2O [cytosol] + Protoheme [extracellular space] → ADP [cytosol] + H+ [cytosol] + Protoheme [cytosol] + Phosphate [cytosol] | several | 3.6.3.41 | k141_43_200 | -
L-histidine transport via ABC system | ATP [cytosol] + H2O [cytosol] + L-Histidine [extracellular space] → ADP [cytosol] + H+ [cytosol] + L-Histidine [cytosol] + Phosphate [cytosol] | several | 3.6.3.21 | k141_27_106 or k141_29_26 or k141_37_280 or k141_37_281 | -
Hydroxymethl pyrimidine phosphate ABC transport | 4-Amino-5-hydroxymethyl-2-methylpyrimidine [extracellular space] + ATP [cytosol] + H2O [cytosol] → 4-Amino-5-hydroxymethyl-2-methylpyrimidine [cytosol] + ADP [cytosol] + H+ [cytosol] + Phosphate [cytosol] | several | - | k141_5_58 | -
Na+/succinate symporter | Sodium [extracellular space] + Succinate [extracellular space] → Sodium [cytosol] + Succinate [cytosol] | several | - | k141_24_43 | -
Ydroxyphenylacetate transport in via proton symporter | 4-Hydroxyphenylacetate [extracellular space] + H+ [extracellular space] → 4-Hydroxyphenylacetate [cytosol] + H+ [cytosol] | several | - | - | -
L-isoleucine transport via ABC system | ATP [cytosol] + H2O [cytosol] + L-Isoleucine [extracellular space] → ADP [cytosol] + H+ [cytosol] + L-Isoleucine [cytosol] + Phosphate [cytosol] | several | - | k141_27_106 or k141_29_26 or k141_37_280 or k141_37_281 or k141_7_103 | -
Myo-Inositol transport (transport mechanism unknown - evidence from biolog data) | Myo-Inositol [extracellular space] ⇌ Myo-Inositol [cytosol] | several | - | - | -
Inositol transport in via ABC transport | ATP [cytosol] + H2O [cytosol] + Myo-Inositol [extracellular space] → ADP [cytosol] + H+ [cytosol] + Myo-Inositol [cytosol] + Phosphate [cytosol] | several | - | k141_6_18 | -
Lactose transport via ABC system (import) | ATP [cytosol] + H2O [cytosol] + Lactose [extracellular space] → ADP [cytosol] + H+ [cytosol] + Lactose [cytosol] + Phosphate [cytosol] | several | - | - | -
Cysteate transport via ABC system | L-Cysteate [extracellular space] + ATP [cytosol] + H2O [cytosol] → L-Cysteate [cytosol] + ADP [cytosol] + H+ [cytosol] + Phosphate [cytosol] | several | - | k141_27_187 | -
L-leucine transport via ABC system | ATP [cytosol] + H2O [cytosol] + L-Leucine [extracellular space] → ADP [cytosol] + H+ [cytosol] + L-Leucine [cytosol] + Phosphate [cytosol] | several | - | k141_27_106 or k141_29_26 or k141_37_280 or k141_37_281 or k141_7_103 | -
L-leucine transport in via sodium symport | L-Leucine [periplasm] + Sodium [periplasm] ⇌ L-Leucine [cytosol] + Sodium [cytosol] | several | - | - | -
Maltose transport via PEP:Pyr PTS | Maltose [extracellular space] + Phosphoenolpyruvate [cytosol] → Maltose 6'-phosphate [cytosol] + Pyruvate [cytosol] | several | - | k141_43_31 | -
D-Malate transport (transport mechanism unknown - evidence from biolog data) | D-Malate [extracellular space] ⇌ D-Malate [cytosol] | several | - | - | -
Namalate symporter | L-Malate [extracellular space] + Sodium [extracellular space] → L-Malate [cytosol] + Sodium [cytosol] | several | - | k141_24_43 | -
D-mannose transport via PEP:Pyr PTS | D-Mannose [extracellular space] + Phosphoenolpyruvate [cytosol] → D-Mannose 6-phosphate [cytosol] + Pyruvate [cytosol] | several | - | k141_43_31 | -
Melibiose transport (transport mechanism unknown - evidence from biolog data) | Melibiose [extracellular space] ⇌ Melibiose [cytosol] | several | - | - | -
L methionine R oxide transport via ABC system | ATP [cytosol] + H2O [cytosol] + L methionine R oxide [extracellular space] → ADP [cytosol] + H+ [cytosol] + L methionine R oxide [cytosol] + Phosphate [cytosol] | several | - | k141_33_177 or (k141_33_177 and k141_37_280) | -
L methionine S oxide transport via ABC system | ATP [cytosol] + H2O [cytosol] + L Methionine S oxide [extracellular space] → ADP [cytosol] + H+ [cytosol] + L Methionine S oxide [cytosol] + Phosphate [cytosol] | several | - | k141_33_177 or (k141_33_177 and k141_37_280) | -
L-methionine transport via ABC system | ATP [cytosol] + H2O [cytosol] + L-Methionine [extracellular space] → ADP [cytosol] + H+ [cytosol] + L-Methionine [cytosol] + Phosphate [cytosol] | several | - | k141_27_106 or k141_29_26 or k141_33_115 or k141_33_177 or k141_37_280 or k141_37_281 or (k141_33_177 and k141_37_280) | -
Na+/fumarate symporter | Fumarate [extracellular space] + Sodium [extracellular space] → Fumarate [cytosol] + Sodium [cytosol] | several | - | k141_24_43 | -
Magnesium transport in/out via permease (no H+) | Magnesium [cytosol] ⇌ Magnesium [extracellular space] | several | - | k141_5_64 or k141_7_138 | -
D-Mannitol 1-phosphate transport (transport mechanism unknown - evidence from biolog data) | D-Mannitol 1-phosphate [extracellular space] ⇌ D-Mannitol 1-phosphate [cytosol] | several | - | - | -
Mannitol transport via PEP:Pyr PTS | D-Mannitol [extracellular space] + Phosphoenolpyruvate [cytosol] → D-Mannitol 1-phosphate [cytosol] + Pyruvate [cytosol] | several | - | k141_43_31 | -
Manganese transport via ABC system | ATP [cytosol] + H2O [cytosol] + Manganese [extracellular space] → ADP [cytosol] + H+ [cytosol] + Manganese [cytosol] + Phosphate [cytosol] | several | 3.6.3.35 | k141_23_28 or k141_33_26 or (k141_33_26 and k141_33_27) | -
Methanesulfonate transport via ABC system | ATP [cytosol] + H2O [cytosol] + Methanesulfonate [extracellular space] → ADP [cytosol] + H+ [cytosol] + Methanesulfonate [cytosol] + Phosphate [cytosol] | several | - | k141_27_187 | -
Potassium/sodium symport system (periplasm) | Potassium [periplasm] + Sodium [periplasm] → Potassium [cytosol] + Sodium [cytosol] | several | - | k141_7_237 | -
Potassium transport via uniport (facilitated diffusion) | Potassium [extracellular space] ⇌ Potassium [cytosol] | several | - | k141_24_57 | -
NAKtr | Potassium [cytosol] + Sodium [extracellular space] → Potassium [extracellular space] + Sodium [cytosol] | several | - | k141_7_139 | -
Potassium ABC transporter | ATP [cytosol] + H2O [cytosol] + Potassium [extracellular space] → ADP [cytosol] + H+ [cytosol] + Potassium [cytosol] + Phosphate [cytosol] | several | 3.6.3.10, 3.6.3.12 | k141_5_8 or k141_5_9 or (k141_5_10 and k141_5_8 and k141_5_9) or (k141_5_10 and k141_7_260 and k141_7_261) | -
Sodium proton antiporter (H:NA is 2) | 2 H+ [extracellular space] + Sodium [cytosol] → 2 H+ [cytosol] + Sodium [extracellular space] | several | - | k141_12_38 or k141_37_118 | -
Octadecanoate transport via proton symport | H+ [periplasm] + Octadecanoate (n-C18:0) [periplasm] → H+ [cytosol] + Octadecanoate (n-C18:0) [cytosol] | several | - | - | -
Octadecenoate transport via proton symport | H+ [periplasm] + Octadecenoate (n-C18:1) [periplasm] → H+ [cytosol] + Octadecenoate (n-C18:1) [cytosol] | several | - | - | -
L phenylalanine reversible transport via proton symport | H+ [extracellular space] + L-Phenylalanine [extracellular space] → H+ [cytosol] + L-Phenylalanine [cytosol] | several | - | k141_7_145 | -
PIMEtr | Pimelate [extracellular space] → Pimelate [cytosol] | several | - | - | -
Phosphate transport via ABC system | ATP [cytosol] + H2O [cytosol] + Phosphate [extracellular space] → ADP [cytosol] + H+ [cytosol] + 2 Phosphate [cytosol] | several | 3.6.3.27 | k141_25_69 or k141_25_71 or k141_25_72 or k141_25_73 or (k141_25_72 and k141_25_73) or (k141_25_69 and k141_25_71 and k141_25_72) or (k141_25_69 and k141_25_72 and k141_25_73) or (k141_25_71 and k141_25_72 and k141_25_73) | -
Inorganic diphosphatase (sodium translocation) | H2O [cytosol] + Sodium [cytosol] + Diphosphate [cytosol] → H+ [cytosol] + Sodium [extracellular space] + 2 Phosphate [cytosol] | several | - | k141_37_200 | -
Propanoyl phosphate transport (transport mechanism unknown - evidence from biolog data) | Propanoyl phosphate [extracellular space] ⇌ Propanoyl phosphate [cytosol] | several | - | - | -
Diphosphate transport in via ABC system | ATP [cytosol] + H2O [cytosol] + Diphosphate [extracellular space] → ADP [cytosol] + H+ [cytosol] + Phosphate [cytosol] + Diphosphate [cytosol] | several | - | k141_25_69 and k141_25_72 and k141_25_73 | -
Tripeptide Opp3 transport | ATP [cytosol] + H2O [cytosol] + Proline-histidine-glutamine tripeptide [extracellular space] → ADP [cytosol] + H+ [cytosol] + Phosphate [cytosol] + Proline-histidine-glutamine tripeptide [cytosol] | several | - | k141_27_262 and k141_33_159 and k141_33_160 and k141_43_124 | -
L-proline transport via ABC system | ATP [cytosol] + H2O [cytosol] + L-Proline [extracellular space] → ADP [cytosol] + H+ [cytosol] + Phosphate [cytosol] + L-Proline [cytosol] | several | - | k141_27_106 or k141_29_26 or k141_37_280 or k141_37_281 | -
Putrescine transport via ABC system | ATP [cytosol] + H2O [cytosol] + Putrescine [extracellular space] → ADP [cytosol] + H+ [cytosol] + Phosphate [cytosol] + Putrescine [cytosol] | several | 3.6.3.31 | k141_25_80 or k141_27_233 or k141_27_236 or k141_27_259 or k141_6_18 | -
Agmatine/putrescine antiporter (periplasm) | Agmatine [periplasm] + Putrescine [cytosol] ⇌ Agmatine [cytosol] + Putrescine [periplasm] | several | - | - | -
Raffinose transport in via proton symport | H+ [extracellular space] + Raffinose [extracellular space] → H+ [cytosol] + Raffinose [cytosol] | several | - | - | -
Riboflavin transport in via proton symport | H+ [extracellular space] + Riboflavin C17H20N4O6 [extracellular space] → H+ [cytosol] + Riboflavin C17H20N4O6 [cytosol] | several | - | k141_27_106 and k141_5_58 | -
D-ribose transport via ABC system | ATP [cytosol] + H2O [cytosol] + D-Ribose [extracellular space] → ADP [cytosol] + H+ [cytosol] + Phosphate [cytosol] + D-Ribose [cytosol] | several | 3.6.3.17 | k141_27_106 | -
L-Rhamnose transport (transport mechanism unknown - evidence from biolog data) | L-Rhamnose [extracellular space] ⇌ L-Rhamnose [cytosol] | several | - | - | -
L-rhamnose transport (ATP-dependent) | ATP [cytosol] + H2O [cytosol] + L-Rhamnose [extracellular space] → ADP [cytosol] + H+ [cytosol] + Phosphate [cytosol] + L-Rhamnose [cytosol] | several | - | k141_33_159 and k141_43_124 and k141_43_125 and k141_43_128 | -
Tripeptide transport | ATP [cytosol] + H2O [cytosol] + Serine-glutamine-glycine tripeptide [extracellular space] → ADP [cytosol] + H+ [cytosol] + Phosphate [cytosol] + Serine-glutamine-glycine tripeptide [cytosol] | several | - | k141_37_126 or (k141_27_262 and k141_33_159 and k141_33_160 and k141_43_124) | -
L-serine transport via ABC system (periplasm) | ATP [cytosol] + H2O [cytosol] + L-Serine [periplasm] → ADP [cytosol] + H+ [cytosol] + Phosphate [cytosol] + L-Serine [cytosol] | several | - | k141_7_103 | -
SKMt2 | H+ [extracellular space] + Shikimate [extracellular space] → H+ [cytosol] + Shikimate [cytosol] | several | - | - | -
Siderophore Mediated Iron Acquisition: Staphyloferrin A transport via ABC | ATP [cytosol] + H2O [cytosol] + Iron bound extracellular staphyloferrin B [extracellular space] → ADP [cytosol] + Fe2+ [cytosol] + H+ [cytosol] + Phosphate [cytosol] + Staphyloferrin B [cytosol] | several | - | k141_43_198 | -
STFRNBt | Staphyloferrin B [cytosol] → Staphyloferrin B [extracellular space] | several | - | - | -
Siderophore Mediated Iron Acquisition: Staphyloferrin B transport via ABC | ATP [cytosol] + H2O [cytosol] + Iron bound extracellular staphyloferrin A [extracellular space] → ADP [cytosol] + Fe2+ [cytosol] + H+ [cytosol] + Phosphate [cytosol] + Staphyloferrin A [cytosol] | several | - | k141_43_198 and k141_43_200 | -
Siderophore Mediated Iron Acquisition: Staphyloferrin A export | ATP [cytosol] + H2O [cytosol] + Staphyloferrin A [cytosol] → ADP [cytosol] + H+ [cytosol] + Phosphate [cytosol] + Staphyloferrin A [extracellular space] | several | - | k141_43_198 | -
Sulfate transport in via proton symport | H+ [extracellular space] + Sulfate [extracellular space] → H+ [cytosol] + Sulfate [cytosol] | several | - | k141_43_154 or k141_6_150 | -
Spermidine transport via ABC system | ATP [cytosol] + H2O [cytosol] + Spermidine [extracellular space] → ADP [cytosol] + H+ [cytosol] + Phosphate [cytosol] + Spermidine [cytosol] | several | 3.6.3.31 | k141_27_236 or k141_6_18 | -
Sucrose ABC transporter (periplasm) | ATP [cytosol] + H2O [cytosol] + Sucrose [periplasm] → ADP [cytosol] + H+ [cytosol] + Phosphate [cytosol] + Sucrose [cytosol] | several | - | k141_27_236 | -
Sucrose transport via PEP:Pyr PTS | Phosphoenolpyruvate [cytosol] + Sucrose [extracellular space] → Pyruvate [cytosol] + Sucrose 6-phosphate [cytosol] | several | - | k141_43_31 | -
Sulfate transport via ABC system | ATP [cytosol] + H2O [cytosol] + Sulfate [extracellular space] → ADP [cytosol] + H+ [cytosol] + Phosphate [cytosol] + Sulfate [cytosol] | several | 3.6.3.25 | k141_33_177 or k141_6_18 | -
Sulfur diffusion | Sulfur [extracellular space] ⇌ Sulfur [cytosol] | several | - | none (spontaneous) | -
L-tartrate transport (transport mechanism unknown - evidence from biolog data) | L-tartrate [extracellular space] ⇌ L-tartrate [cytosol] | several | - | - | -
Taurine transport via ABC system | ATP [cytosol] + H2O [cytosol] + Taurine [extracellular space] → ADP [cytosol] + H+ [cytosol] + Phosphate [cytosol] + Taurine [cytosol] | several | 3.6.3.36 | k141_25_80 or k141_27_187 or (k141_27_186 and k141_27_187) | -
Thiamine transport via ABC system | ATP [cytosol] + H2O [cytosol] + Thiamin [extracellular space] → ADP [cytosol] + H+ [cytosol] + Phosphate [cytosol] + Thiamin [cytosol] | several | - | k141_5_58 | -
Alpha,alpha'-Trehalose 6-phosphate transport (transport mechanism unknown - evidence from biolog data) | Alpha,alpha'-Trehalose 6-phosphate [extracellular space] ⇌ Alpha,alpha'-Trehalose 6-phosphate [cytosol] | several | - | - | -
Trehalose transport via PEP:Pyr PTS | Phosphoenolpyruvate [cytosol] + Trehalose [extracellular space] → Pyruvate [cytosol] + Alpha,alpha'-Trehalose 6-phosphate [cytosol] | several | 2.7.1.69 | k141_43_31 | -
L tryptophan reversible transport via proton symport | H+ [extracellular space] + L-Tryptophan [extracellular space] → H+ [cytosol] + L-Tryptophan [cytosol] | several | - | k141_7_145 | -
Thiosulfate transport via ABC system | ATP [cytosol] + H2O [cytosol] + Thiosulfate [extracellular space] → ADP [cytosol] + H+ [cytosol] + Phosphate [cytosol] + Thiosulfate [cytosol] | several | 3.6.3.25 | k141_6_18 | -
Tetradecanoate transport via proton symport | H+ [periplasm] + Tetradecanoate (n-C14:0) [periplasm] → H+ [cytosol] + Tetradecanoate (n-C14:0) [cytosol] | several | - | - | -
L tyrosine reversible transport via proton symport | H+ [extracellular space] + L-Tyrosine [extracellular space] → H+ [cytosol] + L-Tyrosine [cytosol] | several | - | k141_7_145 | -
L-valine transport via ABC system | ATP [cytosol] + H2O [cytosol] + L-Valine [extracellular space] → ADP [cytosol] + H+ [cytosol] + Phosphate [cytosol] + L-Valine [cytosol] | several | - | k141_27_106 or k141_29_26 or k141_37_280 or k141_37_281 or k141_7_103 | -
D-xylose transport via ABC system | ATP [cytosol] + H2O [cytosol] + D-Xylose [extracellular space] → ADP [cytosol] + H+ [cytosol] + Phosphate [cytosol] + D-Xylose [cytosol] | several | - | k141_33_159 and k141_43_124 and k141_43_125 and k141_43_128 | -
D-xylose transport in via proton symport | H+ [extracellular space] + D-Xylose [extracellular space] → H+ [cytosol] + D-Xylose [cytosol] | several | - | k141_27_176 | -
Zinc transport via ABC system | ATP [cytosol] + H2O [cytosol] + Zinc [extracellular space] → ADP [cytosol] + H+ [cytosol] + Phosphate [cytosol] + Zinc [cytosol] | several | 3.6.3.5 | k141_21_58 or k141_23_34 or k141_33_26 or k141_33_27 or (k141_23_34 and k141_33_27) or (k141_33_26 and k141_33_27) | -
Facilitated diffusion | Folate [extracellular space] → Folate [cytosol] | several | - | k141_27_106 and k141_5_58 | -
Acetoin transport via ABC system | R Acetoin [extracellular space] + ATP [cytosol] + H2O [cytosol] → R Acetoin [cytosol] + ADP [cytosol] + H+ [cytosol] + Phosphate [cytosol] | several | - | k141_33_115 or (k141_23_34 and k141_33_115) | -
Acetoin efflux  via ABC system | R Acetoin [cytosol] + ATP [cytosol] + H2O [cytosol] → R Acetoin [extracellular space] + ADP [cytosol] + H+ [cytosol] + Phosphate [cytosol] | several | - | k141_23_34 and k141_33_115 | -
Cobalt (Co+2) transport via diffusion (extracellular to cytoplasm) | Co2+ [cytosol] ⇌ Co2+ [extracellular space] | several | - | k141_7_138 | -
Cobalt transport via ABC system | ATP [cytosol] + Co2+ [extracellular space] + H2O [cytosol] → ADP [cytosol] + Co2+ [cytosol] + H+ [cytosol] + Phosphate [cytosol] | several | - | k141_23_28 or k141_5_58 or (k141_5_58 and k141_6_18) | -
Copper transport via ABC system | ATP [cytosol] + Copper [extracellular space] + H2O [cytosol] → ADP [cytosol] + Copper [cytosol] + H+ [cytosol] + Phosphate [cytosol] | several | 3.6.3.4 | k141_6_106 | -
Copper export via ATPase | ATP [cytosol] + Copper [cytosol] + H2O [cytosol] → ADP [cytosol] + Copper [extracellular space] + H+ [cytosol] + Phosphate [cytosol] | several | 3.6.3.4 | k141_6_106 | -
LACLt2 | L-Lactate [extracellular space] ⇌ L-Lactate [cytosol] | several | - | - | -
Malate HNa lactate antiporter | 2 H+ [extracellular space] + L-Lactate [cytosol] + L-Malate [extracellular space] + Sodium [cytosol] → 2 H+ [cytosol] + L-Lactate [extracellular space] + L-Malate [cytosol] + Sodium [extracellular space] | several | - | k141_12_38 | -
D-methionine transport via ABC system | ATP [cytosol] + H2O [cytosol] + D-Methionine [extracellular space] → ADP [cytosol] + H+ [cytosol] + D-Methionine [cytosol] + Phosphate [cytosol] | several | - | k141_33_115 or k141_33_177 or (k141_33_177 and k141_37_280) | -
Methionine antiporter | H+ [extracellular space] + D-Methionine [cytosol] → H+ [cytosol] + D-Methionine [extracellular space] | several | - | k141_12_38 | -
Molybdate transport via ABC system | ATP [cytosol] + H2O [cytosol] + Molybdate [extracellular space] → ADP [cytosol] + H+ [cytosol] + Molybdate [cytosol] + Phosphate [cytosol] | several | 3.6.3.29 | k141_5_58 or k141_7_57 | -
T06232b | ATP [cytosol] + H2O [cytosol] + Molybdate [cytosol] → ADP [cytosol] + H+ [cytosol] + Molybdate [extracellular space] + Phosphate [cytosol] | several | 3.6.3.29 | k141_5_58 | -
Nickel transport via ABC system | ATP [cytosol] + H2O [cytosol] + Nickel [extracellular space] → ADP [cytosol] + H+ [cytosol] + Nickel [cytosol] + Phosphate [cytosol] | several | 3.6.3.24 | k141_33_115 or k141_33_159 | -
Nickel transport in/out via permease(noH+) | Nickel [cytosol] ⇌ Nickel [extracellular space] | several | - | - | -

Genes: k141_43_31, k141_33_115, k141_23_34, k141_27_106, k141_29_26, k141_37_280, k141_37_281, k141_7_103, k141_27_176, k141_5_58, k141_24_40, k141_21_54, k141_21_58, k141_43_114, k141_37_38, k141_25_81, k141_7_138, k141_23_28, k141_6_18, k141_27_227, k141_43_313, k141_6_106, k141_33_5, k141_37_126, k141_27_262, k141_33_159, k141_33_160, k141_33_161, k141_21_51, k141_43_197, k141_43_198, k141_43_199, k141_43_200, k141_21_52, k141_25_40, k141_33_26, k141_5_37, k141_43_312, k141_43_124, k141_27_192, k141_5_27, k141_33_177, k141_43_128, k141_24_43, k141_5_8, k141_5_9, k141_5_10, k141_7_260, k141_7_261, k141_24_57, k141_27_187, k141_12_38, k141_5_64, k141_33_27, k141_7_57, k141_7_237, k141_7_139, k141_37_118, k141_7_145, k141_25_69, k141_25_71, k141_25_72, k141_25_73, k141_37_200, k141_25_80, k141_27_233, k141_27_236, k141_27_259, k141_43_125, k141_43_154, k141_6_150, k141_27_186